28131.7 (emmamglass/PATHGENN): Pyrimidine metabolism
Organism: Prevotella intermedia
58 reactions and 52 genes.
The model file names no subsystems; reactions are grouped by the subsystem or pathway that their identifiers have in BiGG, VMH, KEGG or MetaCyc, so a group may be only a fragment of its pathway.
The model names genes by KEGG entries, such as pit:PIN17_A1653. These are probably homologs, not this organism's own genes.

reaction | equation | compartment | EC | gene rule | PMID
rxn38244_c: ODCase | Orotidylic acid + H+ -> CO2 + UMP | cytosol | 4.1.1.23 | pit:PIN17_A1653 | -
rxn31059_c: Rxnqt-4150 | H2O + UMP -> Uridine + Phosphate | cytosol | 3.1.3.5 | pit:PIN17_A1035 or ble:BleG1_3371 or pit:PIN17_A0110 or gav:C5O27_18825 or afs:AFR_42125 or dun:FDZ78_08885 or plw:D5F53_27860 | -
rxn33463_c: Cytidine Deaminase | H2O + H+ + Cytidine <-> NH3 + Uridine | cytosol | 3.5.4.5 | dau:Daud_2046 or pit:PIN17_A0347 | -
rxn01366_c: Uridine:Phosphate Alpha-D-Ribosyltransferase | Phosphate + Uridine <-> Uracil + Ribose 1-phosphate | cytosol | 2.4.2.2, 2.4.2.3 | pit:PIN17_A1470 | -
rxn29942_c: UMP diphosphorylase | Uracil + PRPP -> PPi + UMP + H+ | cytosol | 2.4.2.9 | pit:PIN17_A0307 | -
rxn32095_c: Ump Kinase | ATP + H+ + UMP <-> ADP + UDP | cytosol | 2.7.4.14, 2.7.4.22, 2.7.4.4 | pit:PIN17_A1946 or anr:Ana3638_08375 or pit:PIN17_0228 | -
rxn00715_c: ITP:uridine 5'-phosphotransferase | ITP + Uridine <-> IDP + H+ + UMP | cytosol | 2.7.1.48 | pit:PIN17_A1417 or pit:PIN17_A0639 | -
rxn00707_c: ITP:cytidine 5'-phosphotransferase | ITP + Cytidine <-> CMP + H+ + IDP | cytosol | 2.7.1.48 | pit:PIN17_A1417 or pit:PIN17_A0639 | -
rxn01679_c: dUTP:uridine 5'-phosphotransferase | Uridine + dUTP <-> H+ + UMP + dUDP | cytosol | 2.7.1.48 | pit:PIN17_A1417 or pit:PIN17_A0639 | -
rxn01370_c: dGTP:uridine 5'-phosphotransferase | dGTP + Uridine <-> H+ + UMP + dGDP | cytosol | 2.7.1.48 | pit:PIN17_A1417 or pit:PIN17_A0639 | -
rxn38833_c: GTP:uridine 5'-phosphotransferase | GTP + Uridine <-> GDP + H+ + UMP | cytosol | 2.7.1.48 | pit:PIN17_A1417 or pit:PIN17_A0639 | -
rxn00712_c: UTP:uridine 5'-phosphotransferase | UTP + Uridine <-> UDP + H+ + UMP | cytosol | 2.7.1.48 | pit:PIN17_A1417 or pit:PIN17_A0639 | -
rxn01674_c: dCTP:uridine 5'-phosphotransferase | Uridine + dCTP <-> H+ + UMP + dCDP | cytosol | 2.7.1.48 | pit:PIN17_A1417 or pit:PIN17_A0639 | -
rxn01516_c: dTTP:uridine 5'-phosphotransferase | Uridine + TTP <-> H+ + UMP + dTDP | cytosol | 2.7.1.48 | pit:PIN17_A1417 or pit:PIN17_A0639 | -
rxn38831_c: ATP:uridine 5'-phosphotransferase | ATP + Uridine <-> ADP + H+ + UMP | cytosol | 2.7.1.48 | pit:PIN17_A1417 or pit:PIN17_A0639 | -
rxn01129_c: dATP:uridine 5'-phosphotransferase | dATP + Uridine <-> H+ + UMP + dADP | cytosol | 2.7.1.48 | pit:PIN17_A1417 or pit:PIN17_A0639 | -
rxn01128_c: dATP:cytidine 5'-phosphotransferase | dATP + Cytidine <-> CMP + H+ + dADP | cytosol | 2.7.1.48 | pit:PIN17_A1417 or pit:PIN17_A0639 | -
rxn01515_c: dTTP:cytidine 5'-phosphotransferase | TTP + Cytidine <-> dTDP + CMP + H+ | cytosol | 2.7.1.48 | pit:PIN17_A1417 or pit:PIN17_A0639 | -
rxn01513_c: ATP:dTMP phosphotransferase | ATP + H+ + dTMP <-> ADP + dTDP | cytosol | 2.7.4.12, 2.7.4.13, 2.7.4.9 | - | -
rxn30430_c: 2'-Deoxycytidine diphosphate:oxidized-thioredoxin 2'-oxidoreductase | CDP + trdrd <-> dCDP + H2O + trdox | cytosol | 1.17.4.1 | pdn:HMPREF9137_0548 or pfus:ADJ77_10570 | -
rxn28376_c: Cytidylate Kinase | ATP + H+ + dCMP <-> ADP + dCDP | cytosol | 2.7.4.14, 2.7.4.25 | anr:Ana3638_08375 or pit:PIN17_0228 | -
rxn01705_c: dCTP:cytidine 5'-phosphotransferase | dCTP + Cytidine <-> CMP + H+ + dCDP | cytosol | 2.7.1.48 | pit:PIN17_A1417 or pit:PIN17_A0639 | -
rxn32758_c: Thioredoxin Reductase (Nadph) | NADPH + H+ + trdox <-> NADP + trdrd | cytosol | 1.6.4.5, 1.8.1.9 | tsm:ASU32_13775 or taci:TDSAC_0959 or pit:PIN17_0291 or tfa:BW733_11380 or bge:BC1002_4916 | -
rxn30431_c: 2'-Deoxyuridine 5'-diphosphate:oxidized-thioredoxin | UDP + trdrd <-> dUDP + H2O + trdox | cytosol | 1.17.4.1 | pdn:HMPREF9137_0548 or pfus:ADJ77_10570 | -
rxn01706_c: dUTP:cytidine 5'-phosphotransferase | dUTP + Cytidine <-> CMP + H+ + dUDP | cytosol | 2.7.1.48 | pit:PIN17_A1417 or pit:PIN17_A0639 | -
rxn01510_c: dGTP:cytidine 5'-phosphotransferase | dGTP + Cytidine <-> CMP + H+ + dGDP | cytosol | 2.7.1.48 | pit:PIN17_A1417 or pit:PIN17_A0639 | -
rxn01799_c: deoxyuridine:orthophosphate 2-deoxy-D-ribosyltransferase | Phosphate + Deoxyuridine <-> deoxyribose-1-phosphate + Uracil | cytosol | 2.4.2.1, 2.4.2.23, 2.4.2.3 | pit:PIN17_A1470 or pit:PIN17_A1802 | -
rxn38060_c: CARBPSYN-RXN | 2 ATP + L-Glutamine + H2CO3 + H2O -> 2 ADP + Phosphate + L-Glutamate + Carbamoylphosphate + 2 H+ | cytosol | 6.3.5.5 | ccn:H924_01520 or pit:PIN17_A1327 or pit:PIN17_A1328 or haxi:HAALTHF_04080n | -
rxn35448_c: ASPCARBTRANS-RXN | L-Aspartate + Carbamoylphosphate -> N-Carbamoyl-L-aspartate + Phosphate + H+ | cytosol | 2.1.3.2 | pit:PIN17_0071 or pit:PIN17_0072 | -
rxn35449_c: Dihydroorotase | H+ + N-Carbamoyl-L-aspartate <-> H2O + S-Dihydroorotate | cytosol | 3.5.2.3 | pit:PIN17_0132 | -
rxn38082_c: Dihydroorotate Dehydrogenase (Ambiguous) | S-Dihydroorotate + O2 -> Orotate + H2O2 | cytosol | 1.3.3.1, 1.3.98.1 | ldb:Ldb1530 | -
rxn01361_c: (S)-Dihydroorotate:Nad+ Oxidoreductase | NAD + S-Dihydroorotate <-> NADH + H+ + Orotate | cytosol | 1.3.1.14, 1.3.3.2 | pit:PIN17_A1155 or tsu:Tresu_2513 | -
rxn38243_c: OPRT | PPi + H+ + Orotidylic acid <-> PRPP + Orotate | cytosol | 2.4.2.10 | pit:PIN17_A0589 | -
rxn01025_c: 5-Methylcytosine aminohydrolase | 5-Methylcytosine + H2O + H+ <-> Thymine + NH3 | cytosol | 3.5.4.1 | nma:NMA1129 | -
rxn00717_c: Cytosine aminohydrolase | Cytosine + H2O + H+ -> NH3 + Uracil | cytosol | 3.5.4.1 | nma:NMA1129 | -
rxn16149_c: 3-Hydroxypropionate:Nadp+ Oxidoreductase | Hydracrylic acid + NADP <-> 3-Oxopropanoate + NADPH + H+ | cytosol | 1.1.1.-, 1.1.1.298 | pit:PIN17_0329 | -
rxn32982_c: Cytidine-5'-Monophosphate Phosphohydrolase | CMP + H2O -> Cytidine + Phosphate | cytosol | 3.1.3.5, 3.1.3.91 | pit:PIN17_A1035 or ble:BleG1_3371 or pit:PIN17_A0110 or gav:C5O27_18825 or afs:AFR_42125 or dun:FDZ78_08885 or plw:D5F53_27860 | -
rxn00368_c: UTP:cytidine 5'-phosphotransferase | UTP + Cytidine <-> UDP + CMP + H+ | cytosol | 2.7.1.48 | pit:PIN17_A1417 or pit:PIN17_A0639 | -
rxn00365_c: ATP:cytidine 5'-phosphotransferase | ATP + Cytidine <-> ADP + CMP + H+ | cytosol | 2.7.1.-, 2.7.1.213, 2.7.1.48 | pit:PIN17_A1417 or pit:PIN17_A0639 | -
rxn00369_c: GTP:cytidine 5'-phosphotransferase | GTP + Cytidine <-> GDP + CMP + H+ | cytosol | 2.7.1.-, 2.7.1.48 | pit:PIN17_A1417 or pit:PIN17_A0639 | -
rxn00714_c: P1,P4-Bis(5'-Uridyl)-Tetraphosphate Uridylohydrolase | UppppU + H2O -> UTP + H+ + UMP | cytosol | 3.6.1.17 | mphc:DMC14_001290 | -
rxn33242_c: CTP synthase | H2O + ATP + L-Glutamine + UTP -> CTP + ADP + Phosphate + L-Glutamate + 2 H+ | cytosol | 6.3.4.2 | pit:PIN17_A1791 or hhm:BN341_18130 | -
rxn32058_c: Utp:Ammonia Ligase (Adp-Forming) | ATP + NH3 + UTP -> ADP + Phosphate + CTP + 2 H+ | cytosol | 6.3.4.2 | pit:PIN17_A1791 or hhm:BN341_18130 | -
rxn19341_c: 2',3'-Cyclic UMP 3'-nucleotidohydrolase | 2',3'-Cyclic UMP + H2O <-> 3'-UMP + H+ | cytosol | 3.1.4.16 | pit:PIN17_A1181 or plw:D5F53_27860 | -
rxn17767_c: 3'-nucleotidase (3'-UMP) | H2O + 3'-UMP -> Phosphate + Uridine | cytosol | 3.1.3.6 | pit:PIN17_A1181 or plw:D5F53_27860 | -
rxn19340_c: 2',3'-Cyclic CMP 3'-nucleotidohydrolase | 2',3'-Cyclic CMP + H2O <-> 3'-CMP + H+ | cytosol | 3.1.4.16 | pit:PIN17_A1181 or plw:D5F53_27860 | -
rxn17766_c: 3'-nucleotidase (3'-cMP) | H2O + 3'-CMP -> Phosphate + Cytidine | cytosol | 3.1.3.6 | pit:PIN17_A1181 or plw:D5F53_27860 | -
rxn27766_c: Cytidylate Kinase | ATP + CMP + H+ <-> ADP + CDP | cytosol | 2.7.4.14, 2.7.4.25 | anr:Ana3638_08375 or pit:PIN17_0228 | -
rxn32257_c: Dutp Pyrophosphatase | dUTP + H2O -> PPi + 2 H+ + dUMP | cytosol | 3.6.1.19, 3.6.1.23 | pit:PIN17_A0751 or bun:Bun01g_36390 or pit:PIN17_A0553 | -
rxn32556_c: 5,10-Methylenetetrahydrofolate:dUMP C-methyltransferase | 5-10-Methylenetetrahydrofolate + dUMP -> dTMP + Dihydrofolate | cytosol | 2.1.1.45 | pit:PIN17_A0895 or pit:PIN17_A0044 or pit:PIN17_A1507 | -
rxn29955_c: 5'-nucleotidase (dTMP) | H2O + dTMP -> Thymidine + Phosphate | cytosol | 3.1.3.35, 3.1.3.5 | pit:PIN17_A1035 or ble:BleG1_3371 or pit:PIN17_A0110 or gav:C5O27_18825 or afs:AFR_42125 or dun:FDZ78_08885 or plw:D5F53_27860 | -
rxn01143_c: ATP:thymidine 5'-phosphotransferase | Thymidine + ATP <-> dTMP + ADP + H+ | cytosol | 2.7.1.21 | pit:PIN17_A1240 | -
rxn29956_c: 5'-Nucleotidase (Dump) | H2O + dUMP -> Deoxyuridine + Phosphate | cytosol | 3.1.3.5 | pit:PIN17_A1035 or ble:BleG1_3371 or pit:PIN17_A0110 or gav:C5O27_18825 or afs:AFR_42125 or dun:FDZ78_08885 or plw:D5F53_27860 | -
rxn01800_c: Deoxycytidine aminohydrolase | H2O + H+ + Deoxycytidine <-> NH3 + Deoxyuridine | cytosol | 3.5.4.14, 3.5.4.5 | dau:Daud_2046 or pit:PIN17_A0347 | -
rxn01518_c: ATP:deoxyuridine 5'-phosphotransferase | ATP + Deoxyuridine <-> ADP + H+ + dUMP | cytosol | 2.7.1.21 | pit:PIN17_A1240 | -
rxn31917_c: Dcmp Aminohydrolase | H2O + H+ + dCMP <-> NH3 + dUMP | cytosol | 3.5.4.12 | pit:PIN17_A1313 | -
rxn29952_c: 5'-Nucleotidase (Dcmp) | dCMP + H2O -> Deoxycytidine + Phosphate | cytosol | 3.1.3.-, 3.1.3.5 | pit:PIN17_A1035 or ble:BleG1_3371 or pit:PIN17_A0110 or gav:C5O27_18825 or afs:AFR_42125 or dun:FDZ78_08885 or plw:D5F53_27860 | -
rxn01220_c: ATP:deoxycitidine 5'-phosphotransferase | ATP + Deoxycytidine <-> ADP + H+ + dCMP | cytosol | 2.7.1.145, 2.7.1.74 | pit:PIN17_0290 or pit:PIN17_0289 | -

Genes: pit:PIN17_A0307, pit:PIN17_A1653, ccn:H924_01520, pit:PIN17_A1327, pit:PIN17_A1328, haxi:HAALTHF_04080n, nma:NMA1129, pit:PIN17_0071, pit:PIN17_0072, pit:PIN17_0329, pit:PIN17_A0895, pit:PIN17_A0044, pit:PIN17_A1507, pit:PIN17_A1035, ble:BleG1_3371, pit:PIN17_A0110, gav:C5O27_18825, afs:AFR_42125, dun:FDZ78_08885, plw:D5F53_27860, mphc:DMC14_001290, ldb:Ldb1530, pit:PIN17_A1155, tsu:Tresu_2513, pit:PIN17_A1791, hhm:BN341_18130, dau:Daud_2046, pit:PIN17_A0347, pit:PIN17_A1470, pit:PIN17_A1802, pit:PIN17_0290, pit:PIN17_0289, pit:PIN17_A1946, anr:Ana3638_08375, pit:PIN17_0228, tsm:ASU32_13775, taci:TDSAC_0959, pit:PIN17_0291, tfa:BW733_11380, bge:BC1002_4916, pit:PIN17_A1181, pdn:HMPREF9137_0548, pfus:ADJ77_10570, pit:PIN17_A0751, bun:Bun01g_36390, pit:PIN17_A0553, pit:PIN17_A0589, pit:PIN17_A1313, pit:PIN17_A1417, pit:PIN17_A0639, pit:PIN17_0132, pit:PIN17_A1240